blankName (saracardoso/Metabolic_Models): Omega-6 fatty acid metabolism
Organism: Homo sapiens
39 reactions and 38 genes.

1. MAR02368, EC 1.14.19.3
   H+ + linoleoyl-CoA + NADPH + O2 => gamma-linolenoyl-CoA + 2 H2O + NADP+  (cytosol)
   Genes: FADS2 or FADS1 or FADS3

2. MAR02371, EC 2.3.1.199
   gamma-linolenoyl-CoA + H+ + malonyl-CoA => 3-oxo-dihomo-gamma-linolenoyl-CoA + CO2 + CoA  (cytosol)
   Genes: ELOVL5 or ELOVL1 or ELOVL4 or ELOVL3 or ELOVL7 or ELOVL6 or ELOVL2
   Evidence: PMID 10970790, 10970790

3. MAR02374
   3-oxo-dihomo-gamma-linolenoyl-CoA + H+ + NADPH => 3(S)-hydroxy-dihomo-gamma-linolenoyl-CoA + NADP+  (cytosol)

4. MAR02376
   3(S)-hydroxy-dihomo-gamma-linolenoyl-CoA => H2O + trans-2-cis,cis,cis-8,11,14-eicosatetraenoyl-CoA  (cytosol)

5. MAR02378, EC 1.3.1.93
   H+ + NADPH + trans-2-cis,cis,cis-8,11,14-eicosatetraenoyl-CoA => dihomo-gamma-linolenoyl-CoA + NADP+  (cytosol)
   Genes: TECR or TECRL
   Evidence: PMID 10970790, 10970790

6. MAR02380, EC 1.14.19.-
   dihomo-gamma-linolenoyl-CoA + H+ + NADPH + O2 => arachidonyl-CoA + 2 H2O + NADP+  (cytosol)
   Genes: FADS2 or FADS1 or FADS3 Closed in the default model.

7. MAR02383, EC 2.3.1.199
   arachidonyl-CoA + H+ + malonyl-CoA => 3-oxo-docosa-7,10,13,16-all-cis-tetraenoyl-CoA + CO2 + CoA  (cytosol)
   Genes: ELOVL5 or ELOVL1 or ELOVL4 or ELOVL3 or ELOVL7 or ELOVL6 or ELOVL2
   Evidence: PMID 10970790, 10970790

8. MAR02387, EC 1.1.1.330
   3-oxo-docosa-7,10,13,16-all-cis-tetraenoyl-CoA + H+ + NADPH => 3(S)-hydroxy-docosa-7,10,13,16-all-cis-tetraenoyl-CoA + NADP+  (cytosol)
   Genes: HSD17B12
   Evidence: PMID 10970790, 10970790

9. MAR02389, EC 4.2.1.134
   3(S)-hydroxy-docosa-7,10,13,16-all-cis-tetraenoyl-CoA => (2E,7Z,10Z,13Z,16Z)-docosapentaenoyl-CoA + H2O  (cytosol)
   Genes: HACD3 or HIGD2A or HACD1 or HACD4 or HACD2
   Evidence: PMID 10970790, 10970790

10. MAR02391
   (2E,7Z,10Z,13Z,16Z)-docosapentaenoyl-CoA + H+ + NADPH => (7Z,10Z,13Z,16Z)-docosatetraenoyl-CoA + NADP+  (cytosol)

11. MAR02393
   (7Z,10Z,13Z,16Z)-docosatetraenoyl-CoA + H+ + NADPH + O2 => (4Z,7Z,10Z,13Z,16Z)-docosapentaenoyl-CoA + 2 H2O + NADP+  (cytosol) Closed in the default model.

12. MAR02395, EC 2.3.1.199
   (7Z,10Z,13Z,16Z)-docosatetraenoyl-CoA + H+ + malonyl-CoA => 3-oxo-tetracosa-9,12,15,18-all-cis-tetraenoyl-CoA + CO2 + CoA  (cytosol)
   Genes: ELOVL5 or ELOVL1 or ELOVL4 or ELOVL3 or ELOVL7 or ELOVL6 or ELOVL2

13. MAR02397, EC 1.1.1.330
   3-oxo-tetracosa-9,12,15,18-all-cis-tetraenoyl-CoA + H+ + NADPH => 3(S)-hydroxy-tetracosa-12,15,18,21-all-cis-tetraenoyl-CoA + NADP+  (cytosol)
   Genes: HSD17B12
   Evidence: PMID 10970790, 10970790

14. MAR02399, EC 4.2.1.134
   3(S)-hydroxy-tetracosa-12,15,18,21-all-cis-tetraenoyl-CoA => 2-trans-9,12,15,18-all-cis-tetracosapentaenoyl-CoA + H2O  (cytosol)
   Genes: HACD3 or HIGD2A or HACD1 or HACD4 or HACD2
   Evidence: PMID 10970790, 10970790

15. MAR02401, EC 1.3.1.93
   2-trans-9,12,15,18-all-cis-tetracosapentaenoyl-CoA + H+ + NADPH => (9Z,12Z,15Z,18Z)-tetracosatetraenoyl-CoA + NADP+  (cytosol)
   Genes: TECR or TECRL
   Evidence: PMID 10970790, 10970790

16. MAR02403
   (9Z,12Z,15Z,18Z)-tetracosatetraenoyl-CoA + H+ + NADPH + O2 => (6Z,9Z,12Z,15Z,18Z)-tetracosapentaenoyl-CoA + 2 H2O + NADP+  (cytosol) Closed in the default model.

17. MAR02415, EC 2.3.1.199
   dihomo-gamma-linolenoyl-CoA + H+ + malonyl-CoA => 3-oxo-docosa-cis,cis,cis-10,13,16-trienoyl-CoA + CO2 + CoA  (cytosol)
   Genes: ELOVL5 or ELOVL1 or ELOVL4 or ELOVL3 or ELOVL7 or ELOVL6 or ELOVL2
   Evidence: PMID 10970790, 10970790

18. MAR02417, EC 1.1.1.330
   3-oxo-docosa-cis,cis,cis-10,13,16-trienoyl-CoA + H+ + NADPH => 3(S)-hydroxy-10,13,16-all-cis-docosatrienoyl-CoA + NADP+  (cytosol)
   Genes: HSD17B12
   Evidence: PMID 10970790, 10970790

19. MAR02419, EC 4.2.1.134
   3(S)-hydroxy-10,13,16-all-cis-docosatrienoyl-CoA => H2O + trans,cis,cis,cis-2,10,13,16-docosatetraenoyl-CoA  (cytosol)
   Genes: HACD3 or HIGD2A or HACD1 or HACD4 or HACD2
   Evidence: PMID 10970790, 10970790

20. MAR02421, EC 1.3.1.93
   H+ + NADPH + trans,cis,cis,cis-2,10,13,16-docosatetraenoyl-CoA => 10,13,16-docosatrienoyl-CoA + NADP+  (cytosol)
   Genes: TECR or TECRL
   Evidence: PMID 10970790, 10970790

21. MAR02408, EC 1.3.3.6
   (6Z,9Z,12Z,15Z,18Z)-tetracosapentaenoyl-CoA + O2 => H2O2 + trans-2-all-cis-6,9,12,15,18-tetracosahexaenoyl-CoA  (peroxisome)
   Genes: ACOX3 or ACOX1
   Evidence: PMID 11734209, 11734209

22. MAR02409, EC 4.2.1.17
   H2O + trans-2-all-cis-6,9,12,15,18-tetracosahexaenoyl-CoA => 3(S)-hydroxy-tetracosa-6,9,12,15,18-all-cis-pentaenoyl-CoA  (peroxisome)
   Genes: HADHA and EHHADH and ECI1 and ECI2
   Evidence: PMID 11734209, 11734209

23. MAR02410, EC 1.1.1.35, 1.1.1.211
   3(S)-hydroxy-tetracosa-6,9,12,15,18-all-cis-pentaenoyl-CoA + NAD+ => 3-oxo-all-cis-6,9,12,15,18-tetracosapentaenoyl-CoA + H+ + NADH  (peroxisome)
   Genes: ACAA1 and EHHADH and HSD17B4
   Evidence: PMID 11734209, 11734209

24. MAR02411, EC 2.3.1.16
   3-oxo-all-cis-6,9,12,15,18-tetracosapentaenoyl-CoA + CoA => (4Z,7Z,10Z,13Z,16Z)-docosapentaenoyl-CoA + acetyl-CoA  (peroxisome)
   Genes: ACAA1 and MYO5B
   Evidence: PMID 11734209, 11734209

25. MAR02423, EC 2.3.1.199
   H+ + linoleoyl-CoA + malonyl-CoA => 3-oxoeicosa-cis,cis-11,14-dienoyl-CoA + CO2 + CoA  (cytosol)
   Genes: ELOVL5 or ELOVL1 or ELOVL4 or ELOVL3 or ELOVL7 or ELOVL6 or ELOVL2
   Evidence: PMID 10970790, 10970790

26. MAR02426, EC 1.1.1.330
   3-oxoeicosa-cis,cis-11,14-dienoyl-CoA + H+ + NADPH => (3S)-hydroxy-eicosa-cis,cis-11,14-dienoyl-CoA + NADP+  (cytosol)
   Genes: HSD17B12
   Evidence: PMID 10970790, 10970790

27. MAR02428, EC 4.2.1.134
   (3S)-hydroxy-eicosa-cis,cis-11,14-dienoyl-CoA => H2O + trans,cis,cis-2,11,14-eicosatrienoyl-CoA  (cytosol)
   Genes: HACD3 or HIGD2A or HACD1 or HACD4 or HACD2
   Evidence: PMID 10970790, 10970790

28. MAR02430, EC 1.3.1.93
   H+ + NADPH + trans,cis,cis-2,11,14-eicosatrienoyl-CoA => (11Z,14Z)-eicosadienoyl-CoA + NADP+  (cytosol)
   Genes: TECR or TECRL
   Evidence: PMID 10970790, 10970790

29. MAR02433, EC 2.3.1.199
   (11Z,14Z)-eicosadienoyl-CoA + H+ + malonyl-CoA => 3-oxodocasa-cis,cis-13,16-dienoyl-CoA + CO2 + CoA  (cytosol)
   Genes: ELOVL5 or ELOVL1 or ELOVL4 or ELOVL3 or ELOVL7 or ELOVL6 or ELOVL2
   Evidence: PMID 10970790, 10970790

30. MAR02434, EC 1.1.1.330
   3-oxodocasa-cis,cis-13,16-dienoyl-CoA + H+ + NADPH => (3S)-hydroxy-docasa-cis,cis-13,16-dienoyl-CoA + NADP+  (cytosol)
   Genes: HSD17B12
   Evidence: PMID 10970790, 10970790

31. MAR02435, EC 4.2.1.134
   (3S)-hydroxy-docasa-cis,cis-13,16-dienoyl-CoA => H2O + trans,cis,cis-2,13,16-docasatrienoyl-CoA  (cytosol)
   Genes: HACD3 or HIGD2A or HACD1 or HACD4 or HACD2
   Evidence: PMID 10970790, 10970790

32. MAR02436, EC 1.3.1.93
   H+ + NADPH + trans,cis,cis-2,13,16-docasatrienoyl-CoA => (13Z,16Z)-docosadienoyl-CoA + NADP+  (cytosol)
   Genes: TECR or TECRL
   Evidence: PMID 10970790, 10970790

33. MAR03452, EC 1.3.8.7, 1.3.8.8, 1.3.8.9, 1.3.99.-
   FAD + gamma-linolenoyl-CoA => (2E,6Z,9Z,12Z)-octadecatetraenoyl-CoA + FADH2  (mitochondria)
   Genes: ACADVL or ACADL or ACADM or ACAD9
   Evidence: PMID 10407780, 7775433

34. MAR03453, EC 4.2.1.17
   (2E,6Z,9Z,12Z)-octadecatetraenoyl-CoA + H2O => 3(S)-hydroxy-(6Z,9Z,12Z)-octadecatrienoyl-CoA  (mitochondria)
   Genes: HADHA and EHHADH and ECHS1
   Evidence: PMID 10407780, 7775433

35. MAR03454, EC 1.1.1.35, 1.1.1.211
   3(S)-hydroxy-(6Z,9Z,12Z)-octadecatrienoyl-CoA + NAD+ <=> 3-oxo-(6Z,9Z,12Z)-octadecatrienoyl-CoA + H+ + NADH  (mitochondria)
   Genes: HSD17B10 and HADHA and HADH
   Evidence: PMID 10407780, 7775433

36. MAR03455, EC 2.3.1.16, 1.1.1.211
   (4Z,7Z,10Z)-hexadecatrienoyl-CoA + acetyl-CoA <=> 3-oxo-(6Z,9Z,12Z)-octadecatrienoyl-CoA + CoA  (mitochondria)
   Genes: HADHA and HADHB and ACAA2
   Evidence: PMID 10407780, 7775433

37. MAR03456, EC 1.3.8.7, 1.3.8.8, 1.3.8.9, 1.3.99.-
   (4Z,7Z,10Z)-hexadecatrienoyl-CoA + O2 => (2E,4Z,7Z,10Z)-hexadecatetraenoyl-CoA + H2O2  (mitochondria)
   Genes: ACADVL or ACADL or ACADM or ACAD9
   Evidence: PMID 10407780, 7775433

38. MAR03457, EC 1.3.1.34
   (2E,4Z,7Z,10Z)-hexadecatetraenoyl-CoA + H+ + NADPH <=> (3Z,7Z,10Z)-hexadecatrienoyl-CoA + NADP+  (mitochondria)
   Genes: DECR1 or DECR2
   Evidence: PMID 10407780, 7775433

39. MAR03458, EC 5.3.3.8
   (3Z,7Z,10Z)-hexadecatrienoyl-CoA => trans,cis,cis-2,7,10-hexadecatrienoyl-CoA  (mitochondria)
   Genes: ECI1 or ECI2
   Evidence: PMID 10407780, 7775433

Genes: FADS2, FADS1, FADS3, ELOVL5, ELOVL1, ELOVL4, ELOVL3, ELOVL7, ELOVL6, ELOVL2, TECR, TECRL, HSD17B12, HACD3, HIGD2A, HACD1, HACD4, HACD2, ACOX3, ACOX1, HADHA, EHHADH, ECI1, ECI2, ACAA1, HSD17B4, MYO5B, ACADVL, ACADL, ACADM, ACAD9, ECHS1, HSD17B10, HADH, HADHB, ACAA2, DECR1, DECR2